Taurine and hypotaurine metabolism in Escherichia coli KTE220
Subsystem of AGORA2 Escherichia coli KTE220, a genome-scale metabolic model of Escherichia coli KTE220, version 2.01. It holds 3 reactions and 7 genes.

1. 3-Sulfoalanine Carboxy-Lyase (LCYSTCBOXL), EC 4.1.1.15, 4.1.1.29
   L-cysteate(1-) + H+ → CO2 + Taurine  (cytosol)
   Genes: WP_000978663.1 or WP_001295380.1

2. L-arginine:taurine amidinotransferase (TAUAT)
   L-arginine + Taurine ⇌ Ornithine + Taurocyamine  (cytosol)
   Genes: A17E_RS11970 or A17E_RS04070 or A17E_RS20800 or A17E_RS01460

3. Hypotaurine:NAD+ Oxidoreductase (r0381)
   H2O + Hypotaurine + NAD+ ⇌ H+ + NADH + Taurine  (cytosol)
   Genes: WP_000160795.1

Genes: WP_000978663.1, WP_001295380.1, A17E_RS11970, A17E_RS04070, A17E_RS20800, A17E_RS01460, WP_000160795.1